A KEGG organism pathway
Organism: Escherichia coli O7:K1 CE10 (Prokaryotes > Bacteria > Enterobacteria > Escherichia)
Projected from a reference pathway through KEGG orthologs, so not all of it need apply to this organism.

## Reaction sequence 1
1. 5-Phospho-alpha-D-ribose 1-diphosphate <=> 1-(5-Phospho-D-ribosyl)-ATP. 1-(5-Phospho-D-ribosyl)-ATP + Diphosphate <=> ATP + 5-Phospho-alpha-D-ribose 1-diphosphate (R01071, EC 2.4.2.17). Catalysed by ATP phosphoribosyltransferase: hisG (CE10_2335).
2. 1-(5-Phospho-D-ribosyl)-ATP => Phosphoribosyl-AMP. 1-(5-Phospho-D-ribosyl)-ATP + H2O <=> Phosphoribosyl-AMP + Diphosphate (R04035, EC 3.6.1.31). Catalysed by phosphoribosyl-AMP cyclohydrolase / phosphoribosyl-ATP pyrophosphohydrolase: hisI (CE10_2342).
3. Phosphoribosyl-AMP => 5-(5-Phospho-D-ribosylaminoformimino)-1-(5-phosphoribosyl)-imidazole-4-carboxamide. Phosphoribosyl-AMP + H2O <=> 5-(5-Phospho-D-ribosylaminoformimino)-1-(5-phosphoribosyl)-imidazole-4-carboxamide (R04037, EC 3.5.4.19). Catalysed by phosphoribosyl-AMP cyclohydrolase / phosphoribosyl-ATP pyrophosphohydrolase: hisI.
4. 5-(5-Phospho-D-ribosylaminoformimino)-1-(5-phosphoribosyl)-imidazole-4-carboxamide <=> N-(5'-Phospho-D-1'-ribulosylformimino)-5-amino-1-(5''-phospho-D-ribosyl)-4-imidazolecarboxamide (R04640, EC 5.3.1.16). Catalysed by phosphoribosylformimino-5-aminoimidazole carboxamide ribotide isomerase: hisA (CE10_2340).
5. N-(5'-Phospho-D-1'-ribulosylformimino)-5-amino-1-(5''-phospho-D-ribosyl)-4-imidazolecarboxamide => D-erythro-1-(Imidazol-4-yl)glycerol 3-phosphate. N-(5'-Phospho-D-1'-ribulosylformimino)-5-amino-1-(5''-phospho-D-ribosyl)-4-imidazolecarboxamide + L-Glutamine <=> D-erythro-1-(Imidazol-4-yl)glycerol 3-phosphate + 1-(5'-Phosphoribosyl)-5-amino-4-imidazolecarboxamide + L-Glutamate (R04558, EC 4.3.2.10). Catalysed by imidazole glycerol-phosphate synthase subunit HisF: hisF (CE10_2341); imidazole glycerol-phosphate synthase subunit HisH: hisH (CE10_2339).
6. D-erythro-1-(Imidazol-4-yl)glycerol 3-phosphate => 3-(Imidazol-4-yl)-2-oxopropyl phosphate. D-erythro-1-(Imidazol-4-yl)glycerol 3-phosphate <=> 3-(Imidazol-4-yl)-2-oxopropyl phosphate + H2O (R03457, EC 4.2.1.19). Catalysed by imidazoleglycerol-phosphate dehydratase / histidinol-phosphatase: hisB (CE10_2338).
7. 3-(Imidazol-4-yl)-2-oxopropyl phosphate <=> L-Histidinol phosphate. L-Histidinol phosphate + 2-Oxoglutarate <=> 3-(Imidazol-4-yl)-2-oxopropyl phosphate + L-Glutamate (R03243, EC 2.6.1.9). Catalysed by histidinol-phosphate aminotransferase: hisC (CE10_2337).
8. L-Histidinol phosphate => L-Histidinol. L-Histidinol phosphate + H2O <=> L-Histidinol + Orthophosphate (R03013, EC 3.1.3.15). Catalysed by imidazoleglycerol-phosphate dehydratase / histidinol-phosphatase: hisB.
9. L-Histidinol => L-Histidinal. L-Histidinol + NAD+ <=> L-Histidinal + NADH + H+ (R03012, EC 1.1.1.23). Catalysed by histidinol dehydrogenase: hisD (CE10_2336).
10. L-Histidinal => L-Histidine. L-Histidinal + H2O + NAD+ <=> L-Histidine + NADH + H+ (R01163, EC 1.1.1.23). Catalysed by histidinol dehydrogenase: hisD.

## Reaction sequence 2 (genes listed for only part of it)
1. L-Histidine => Urocanate. L-Histidine <=> Urocanate + Ammonia (R01168, EC 4.3.1.3). Catalysed by histidine ammonia-lyase: hutH (CE10_0723).
2. Urocanate => 4-Imidazolone-5-propanoate. 4-Imidazolone-5-propanoate <=> Urocanate + H2O (R02914, EC 4.2.1.49). Catalysed by urocanate hydratase: hutU (CE10_0718).
3. 4-Imidazolone-5-propanoate => N-Formimino-L-glutamate. 4-Imidazolone-5-propanoate + H2O <=> N-Formimino-L-glutamate (R02288, EC 3.5.2.7). Catalysed by imidazolonepropionase: hutI (CE10_0721).
4. N-Formimino-L-glutamate => N-Formyl-L-glutamate. Reaction R02286. No gene is listed for this step.
5. N-Formyl-L-glutamate => L-Glutamate. Reaction R00525. No gene is listed for this step.
Alternative to steps 4-5: N-Formimino-L-glutamate => L-Glutamate. N-Formimino-L-glutamate + H2O <=> L-Glutamate + Formamide (R02285, EC 3.5.3.8). Catalysed by formiminoglutamase: hutG (CE10_0722).

Name of this pathway: Histidine metabolism - Escherichia coli O7:K1 CE10
KEGG pathway eoc00340
Class: Metabolism > Amino acid metabolism

## Modules complete in this genome
Histidine biosynthesis, PRPP => histidine (M00026)
Histidine degradation, histidine => N-formiminoglutamate => glutamate (M00045)
